glycine betaine degradation I in an organism or community that the file does not name
Subsystem of Oscillatoria-nigro-viridis (paromita98/RECONSTRUCTION-OF-GENOME-SCALE-METABOLIC-MODEL), a genome-scale metabolic model of an organism or community that the file does not name. It holds 5 reactions and 1 gene.

1. L-serine ammonia-lyase, EC 4.3.1.19, 4.2.1.16
   L-Serine -> NH3 + Pyruvate  (cytosol)

2. L-Serine hydro-lyase (deaminating), EC 4.3.1.17, 4.2.1.13
   L-Serine <-> H2O + Dehydroalanine  (cytosol)

3. 2-Aminoacrylate aminohydrolase, EC 4.3.1.17, 4.2.1.13
   H2O + Dehydroalanine -> NH3 + Pyruvate  (cytosol)

4. 5,10-Methylenetetrahydrofolate:glycine hydroxymethyltransferase, EC 2.1.2.1
   H2O + Glycine + 5-10-Methylenetetrahydrofolate <-> L-Serine + Tetrahydrofolate  (cytosol)
   Genes: NC_019729_1_2771747_2773027

5. 5,10-methylenetetrahydromethanopterin:glycine hydroxymethyltransferase, EC 2.1.2.1
   L-Serine + H4MPT -> H2O + Glycine + 5,10-Methylenetetrahydromethanopterin  (cytosol)
   Genes: NC_019729_1_2771747_2773027 Closed in the default model.